One subsystem of DBVPG1788 (cdanielmachado/yeast_36_strains), a genome-scale metabolic model of Saccharomyces cerevisiae S288C: 5 reactions and 5 genes.
The model file names no subsystems; reactions are grouped by the subsystem or pathway that their identifiers have in BiGG, VMH, KEGG or MetaCyc, so a group may be only a fragment of its pathway.

1. N acteylglutamate synthase  mitochondrial, EC 2.3.1.1
   Acetyl-CoA + L-Glutamate -> N-Acetyl-L-glutamate + CoA + H+  (mitochondria)
   Genes: ARG7 or ARG2

2. N acetyl g glutamyl phosphate reductase  irreversible  mitochondrial, EC 1.2.1.38
   N-Acetyl-L-glutamyl 5-phosphate + H+ + NADPH -> N-Acetyl-L-glutamate 5-semialdehyde + NADP+ + Phosphate  (mitochondria)
   Genes: ARG56

3. Arginase, EC 3.5.3.1
   L-Arginine + H2O -> Ornithine + Urea  (cytosol)
   Genes: CAR1

4. HCO3 equilibration reaction, EC 4.2.1.1
   CO2 + H2O <-> H+ + Bicarbonate  (mitochondria)

5. Spermine synthase, EC 2.5.1.16, 2.5.1.22
   S-Adenosylmethioninamine + Spermidine -> 5-Methylthioadenosine + H+ + Spermine  (cytosol)
   Genes: SPE4

Subsystem: Urea cycle/amino group metabolism